Gut microbiome atlas model msp_0108: Inositol phosphate metabolism
Organism: Enterobacter hormaechei (metagenomic species pangenome msp_0108)
7 reactions.
The model file names no subsystems; reactions are grouped by the subsystem or pathway that their identifiers have in BiGG, VMH, KEGG or MetaCyc, so a group may be only a fragment of its pathway.

1. myo-Inositol 4-phosphate phosphahydrolase (rxn00882), EC 3.1.3.25
   H2O + Inositol 4-phosphate → Phosphate + H+ + L-Inositol  (cytosol)

2. 2,4,6/3,5-Pentahydroxycyclohexanone hydro-lyase (rxn02007), EC 4.2.1.44
   2-Inosose → H2O + DKDI  (cytosol)

3. rxn12147, EC 3.7.1.-, 3.7.1.22
   H2O + DKDI → H+ + 5-Deoxy glucuronic acid  (cytosol)

4. rxn12146, EC 5.3.1.-
   5-Deoxy glucuronic acid ⇌ DKH  (cytosol)

5. ATP:5-dehydro-2-deoxy-D-gluconate 6-phosphotransferase (rxn03023), EC 2.7.1.92
   ATP + 5-Dehydro-2-deoxy-D-gluconate → ADP + DKHP  (cytosol)

6. 1-Phosphatidyl-D-myo-inositol inositolphosphohydrolase (rxn06362), EC 3.1.4.3, 4.6.1.13
   H2O + 1-Phosphatidyl-myo-inositol → Inositol 1-phosphate + 1,2-Diacyl-sn-glycerol  (cytosol)

7. myo-Inositol 1-phosphate phosphahydrolase (rxn00881), EC 3.1.3.25
   H2O + Inositol 1-phosphate → Phosphate + H+ + L-Inositol  (cytosol)